Pentose phosphate pathway in an organism or community that the file does not name
Subsystem of CS_bin_22_pep (JianfengLiu1/Biohydrogen_GEMs_iMeta), a genome-scale metabolic model of an organism or community that the file does not name. It holds 6 reactions and 4 genes.
The model file names no subsystems; reactions are grouped by the subsystem or pathway that their identifiers have in BiGG, VMH, KEGG or MetaCyc, so a group may be only a fragment of its pathway.

1. Ribose-5-phosphate isomerase (RPI), EC 5.3.1.6
   Alpha-D-Ribose 5-phosphate <-> D-Ribulose 5-phosphate  (cytosol)
   Genes: CS_bin_22_GM000250
   MetaNetX MNXR104084

2. Transketolase (TKT1), EC 2.2.1.1
   Alpha-D-Ribose 5-phosphate + D-Xylulose 5-phosphate <-> Glyceraldehyde 3-phosphate + Sedoheptulose 7-phosphate  (cytosol)
   Genes: CS_bin_22_GM000318
   MetaNetX MNXR104868

3. Transketolase (TKT2), EC 2.2.1.1
   D-Erythrose 4-phosphate + D-Xylulose 5-phosphate <-> D-Fructose 6-phosphate + Glyceraldehyde 3-phosphate  (cytosol)
   Genes: CS_bin_22_GM000318
   Rhea 27626, 27627; KEGG R01830; MetaNetX MNXR104869

4. Phosphofructokinase (s7p) (PFK_3), EC 2.7.1.11
   ATP + Sedoheptulose 7-phosphate -> ADP + H+ + Sedoheptulose 1,7-bisphosphate  (cytosol)
   Genes: CS_bin_22_GM000578
   Rhea 31443, 31444; KEGG R01843; MetaNetX MNXR102510

5. Sedoheptulose 1,7-bisphosphate D-glyceraldehyde-3-phosphate-lyase (FBA3), EC 4.1.2.13
   Sedoheptulose 1,7-bisphosphate <-> Dihydroxyacetone phosphate + D-Erythrose 4-phosphate  (cytosol)
   Genes: CS_bin_22_GM000366
   Rhea 30167, 30168; KEGG R01829; MetaNetX MNXR99461

6. Sedoheptulose-bisphosphatase (SBP), EC 3.1.3.11, 3.1.3.37
   H2O + Sedoheptulose 1,7-bisphosphate -> Phosphate + Sedoheptulose 7-phosphate  (cytosol)
   Rhea 17461, 17462; KEGG R01845; MetaNetX MNXR104279